Carbon metabolism - Deinococcus taeanensis
KEGG pathway dtae01200
Organism: Deinococcus taeanensis (Prokaryotes > Bacteria > Deinococcota > Deinococcus)
The steps and any description are KEGG's general ones. This genome's genes are matched to them by orthology.
Class: Pathway map

Carbon metabolism is the most basic aspect of life. This map presents an overall view of central carbon metabolism, where the number of carbons is shown for each compound denoted by a circle, excluding a cofactor (CoA, CoM, THF, or THMPT) that is replaced by an asterisk. The map contains carbon utilization pathways of glycolysis (map00010), pentose phosphate pathway (map00030), and citrate cycle (map00020), and six known carbon fixation pathways (map00710 and map00720) as well as some pathways of methane metabolism (map00680). The six carbon fixation pathways are: (1) reductive pentose phosphate cycle (Calvin cycle) in plants and cyanobacteria that perform oxygenic photosynthesis, (2) reductive citrate cycle in photosynthetic green sulfur bacteria and some chemolithoautotrophs, (3) 3-hydroxypropionate bi-cycle in photosynthetic green nonsulfur bacteria, two variants of 4-hydroxybutyrate pathways in Crenarchaeota called (4) hydroxypropionate-hydroxybutyrate cycle and (5) dicarboxylate-hydroxybutyrate cycle, and (6) reductive acetyl-CoA pathway in methanogenic bacteria.

Glycolysis (Embden-Meyerhof pathway), glucose => pyruvate (module M00001, complete in this genome)
1) alpha-D-Glucose => alpha-D-Glucose 6-phosphate. ATP + alpha-D-Glucose <=> ADP + alpha-D-Glucose 6-phosphate (R01786, EC 2.7.1.2). Catalysed by glucokinase: LAJ19_12550, LAJ19_13825, LAJ19_17645. Alternatively: Polyphosphate + alpha-D-Glucose <=> Polyphosphate + alpha-D-Glucose 6-phosphate (R02189, EC 2.7.1.63). Catalysed by polyphosphate glucokinase: LAJ19_04745.
2) alpha-D-Glucose 6-phosphate <=> D-Fructose 6-phosphate (R13199, EC 5.3.1.9). Catalysed by glucose-6-phosphate isomerase: pgi (LAJ19_08900).
3) D-Fructose 6-phosphate => D-Fructose 1,6-bisphosphate. ATP + D-Fructose 6-phosphate <=> ADP + D-Fructose 1,6-bisphosphate (R00756, EC 2.7.1.11). Catalysed by 6-phosphofructokinase 1: pfkA (LAJ19_04575).
4) D-Fructose 1,6-bisphosphate <=> Glycerone phosphate + D-Glyceraldehyde 3-phosphate (R01068, EC 4.1.2.13). Catalysed by fructose-bisphosphate aldolase, class II: fba (LAJ19_11650), LAJ19_13875.
5) Glycerone phosphate <=> D-Glyceraldehyde 3-phosphate. D-Glyceraldehyde 3-phosphate <=> Glycerone phosphate (R01015, EC 5.3.1.1). Catalysed by triosephosphate isomerase (TIM): tpiA (LAJ19_06080).
6) D-Glyceraldehyde 3-phosphate <=> 3-Phospho-D-glyceroyl phosphate. D-Glyceraldehyde 3-phosphate + Orthophosphate + NAD+ <=> 3-Phospho-D-glyceroyl phosphate + NADH + H+ (R01061, EC 1.2.1.12). Catalysed by glyceraldehyde 3-phosphate dehydrogenase (phosphorylating): gap (LAJ19_06095).
7) 3-Phospho-D-glyceroyl phosphate <=> 3-Phospho-D-glycerate. ATP + 3-Phospho-D-glycerate <=> ADP + 3-Phospho-D-glyceroyl phosphate (R01512, EC 2.7.2.3). Catalysed by phosphoglycerate kinase: LAJ19_06090.
8) 3-Phospho-D-glycerate <=> 2-Phospho-D-glycerate. 2-Phospho-D-glycerate <=> 3-Phospho-D-glycerate (R01518, EC 5.4.2.11, 5.4.2.12). Catalysed by 2,3-bisphosphoglycerate-dependent phosphoglycerate mutase: LAJ19_05325, LAJ19_06200, LAJ19_18365; 2,3-bisphosphoglycerate-independent phosphoglycerate mutase: LAJ19_12035.
9) 2-Phospho-D-glycerate <=> Phosphoenolpyruvate. 2-Phospho-D-glycerate <=> Phosphoenolpyruvate + H2O (R00658, EC 4.2.1.11). Catalysed by enolase 1/2/3: eno (LAJ19_13055).
10) Phosphoenolpyruvate => Pyruvate. ATP + Pyruvate <=> ADP + Phosphoenolpyruvate (R00200, EC 2.7.1.40). Catalysed by pyruvate kinase: pyk (LAJ19_13060).

Citrate cycle (TCA cycle, Krebs cycle) (module M00009, complete in this genome)
1) Acetyl-CoA + Oxaloacetate <=> Citrate. Citrate + CoA <=> Acetyl-CoA + H2O + Oxaloacetate (R00351, EC 2.3.3.1, 2.3.3.3, 2.3.3.5). Catalysed by citrate synthase: LAJ19_13510; 2-methylcitrate synthase: LAJ19_09630; citrate (Re)-synthase: LAJ19_13505.
2) Citrate => Isocitrate. Citrate <=> cis-Aconitate + H2O (R01325, EC 4.2.1.3). Catalysed by aconitate hydratase A / 2-methylisocitrate dehydratase: acnA (LAJ19_03605). Then: Isocitrate <=> cis-Aconitate + H2O (R01900, EC 4.2.1.3). Catalysed by aconitate hydratase A / 2-methylisocitrate dehydratase: acnA. Alternatively: Citrate <=> Isocitrate (R01324, EC 4.2.1.3). Catalysed by aconitate hydratase A / 2-methylisocitrate dehydratase: acnA.
3) Isocitrate => 2-Oxoglutarate. Isocitrate + NADP+ <=> Oxalosuccinate + NADPH + H+ (R01899, EC 1.1.1.42). Catalysed by isocitrate dehydrogenase: icd (LAJ19_06505). Then: Oxalosuccinate <=> 2-Oxoglutarate + CO2 (R00268, EC 1.1.1.42). Catalysed by isocitrate dehydrogenase: icd. Alternatively: Isocitrate + NADP+ <=> 2-Oxoglutarate + CO2 + NADPH + H+ (R00267, EC 1.1.1.42). Catalysed by isocitrate dehydrogenase: icd.
4) 2-Oxoglutarate + Enzyme N6-(lipoyl)lysine => [Dihydrolipoyllysine-residue succinyltransferase] S-succinyldihydrolipoyllysine. 2-Oxoglutarate + Thiamin diphosphate <=> 3-Carboxy-1-hydroxypropyl-ThPP + CO2 (R00621, EC 1.2.4.2). Catalysed by 2-oxoglutarate dehydrogenase E1 component: LAJ19_11415. Then: 3-Carboxy-1-hydroxypropyl-ThPP + Enzyme N6-(lipoyl)lysine <=> [Dihydrolipoyllysine-residue succinyltransferase] S-succinyldihydrolipoyllysine + Thiamin diphosphate (R03316, EC 1.2.4.2). Catalysed by 2-oxoglutarate dehydrogenase E1 component: LAJ19_11415. Alternatively: 2-Oxoglutarate + Enzyme N6-(lipoyl)lysine <=> [Dihydrolipoyllysine-residue succinyltransferase] S-succinyldihydrolipoyllysine + CO2 (R01700, EC 1.2.4.2). Catalysed by 2-oxoglutarate dehydrogenase E1 component: LAJ19_11415.
5) [Dihydrolipoyllysine-residue succinyltransferase] S-succinyldihydrolipoyllysine => Succinyl-CoA + Enzyme N6-(dihydrolipoyl)lysine. Succinyl-CoA + Enzyme N6-(dihydrolipoyl)lysine <=> CoA + [Dihydrolipoyllysine-residue succinyltransferase] S-succinyldihydrolipoyllysine (R02570, EC 2.3.1.61). Catalysed by 2-oxoglutarate dehydrogenase E2 component (dihydrolipoamide succinyltransferase): odhB (LAJ19_11420).
6) Enzyme N6-(dihydrolipoyl)lysine => Enzyme N6-(lipoyl)lysine. Enzyme N6-(dihydrolipoyl)lysine + NAD+ <=> Enzyme N6-(lipoyl)lysine + NADH + H+ (R07618, EC 1.8.1.4). Catalysed by dihydrolipoyl dehydrogenase: lpdA (LAJ19_00385), lpdA (LAJ19_12105).
7) Succinyl-CoA <=> Succinate. ATP + Succinate + CoA <=> ADP + Orthophosphate + Succinyl-CoA (R00405, EC 6.2.1.5). Catalysed by succinyl-CoA synthetase alpha subunit: sucD (LAJ19_06220); succinyl-CoA synthetase beta subunit: sucC (LAJ19_06225).
8) Succinate <=> Fumarate. Quinone + Succinate <=> Hydroquinone + Fumarate (R02164, EC 1.3.5.1). Catalysed by succinate dehydrogenase flavoprotein subunit: sdhA (LAJ19_08525); succinate dehydrogenase iron-sulfur subunit: LAJ19_08530; succinate dehydrogenase cytochrome b subunit: sdhC (LAJ19_08515); succinate dehydrogenase membrane anchor subunit: LAJ19_08520.
9) Fumarate <=> (S)-Malate. (S)-Malate <=> Fumarate + H2O (R01082, EC 4.2.1.2). Catalysed by fumarate hydratase, class II: fumC (LAJ19_13010).
10) (S)-Malate <=> Oxaloacetate. (S)-Malate + NAD+ <=> Oxaloacetate + NADH + H+ (R00342, EC 1.1.1.37). Catalysed by malate dehydrogenase: LAJ19_10175.

Pentose phosphate pathway, non-oxidative phase, fructose-6P => ribose-5P (module M00007, complete in this genome)
1) D-Fructose 6-phosphate + D-Glyceraldehyde 3-phosphate <=> D-Erythrose 4-phosphate + D-Xylulose 5-phosphate (R01067, EC 2.2.1.1). Catalysed by transketolase: tkt (LAJ19_12750).
2) D-Erythrose 4-phosphate + D-Fructose 6-phosphate <=> Sedoheptulose 7-phosphate + D-Glyceraldehyde 3-phosphate. Sedoheptulose 7-phosphate + D-Glyceraldehyde 3-phosphate <=> D-Erythrose 4-phosphate + D-Fructose 6-phosphate (R08575, EC 2.2.1.2). Catalysed by transaldolase: fsa (LAJ19_05080), tal (LAJ19_18330).
3) Sedoheptulose 7-phosphate + D-Glyceraldehyde 3-phosphate <=> D-Ribose 5-phosphate + D-Xylulose 5-phosphate (R01641, EC 2.2.1.1). Catalysed by transketolase: tkt.
4) D-Xylulose 5-phosphate <=> D-Ribulose 5-phosphate. D-Ribulose 5-phosphate <=> D-Xylulose 5-phosphate (R01529, EC 5.1.3.1). Catalysed by ribulose-phosphate 3-epimerase: rpe (LAJ19_04205).
5) D-Ribulose 5-phosphate <=> D-Ribose 5-phosphate. D-Ribose 5-phosphate <=> D-Ribulose 5-phosphate (R01056, EC 5.3.1.6). Catalysed by ribose 5-phosphate isomerase A: rpiA (LAJ19_04945).

Glycine cleavage system (module M00621, complete in this genome)
1) Glycine + Lipoylprotein <=> [Protein]-S8-aminomethyldihydrolipoyllysine + CO2 (R03425, EC 1.4.4.2). Catalysed by glycine cleavage system P protein (glycine dehydrogenase): gcvP (LAJ19_10050).
2) [Protein]-S8-aminomethyldihydrolipoyllysine + Tetrahydrofolate <=> Dihydrolipoylprotein + 5,10-Methylenetetrahydrofolate + Ammonia (R04125, EC 2.1.2.10). Catalysed by glycine cleavage system T protein (aminomethyltransferase): gcvT (LAJ19_10040).
3) Dihydrolipoylprotein => Lipoylprotein. Dihydrolipoylprotein + NAD+ <=> Lipoylprotein + NADH + H+ (R03815, EC 1.8.1.4). Catalysed by dihydrolipoyl dehydrogenase: lpdA.
4) From the substrate of step 2: Glycine + Tetrahydrofolate => Ammonia + 5,10-Methylenetetrahydrofolate. Glycine + Tetrahydrofolate + NAD+ <=> 5,10-Methylenetetrahydrofolate + Ammonia + CO2 + NADH + H+ (R01221, EC 1.4.1.27). Catalysed by glycine cleavage system P protein (glycine dehydrogenase): gcvP; dihydrolipoyl dehydrogenase: lpdA; glycine cleavage system T protein (aminomethyltransferase): gcvT; glycine cleavage system H protein: gcvH (LAJ19_10045).

Phosphate acetyltransferase-acetate kinase pathway, acetyl-CoA => acetate (module M00579, complete in this genome)
1) Acetyl-CoA <=> Acetyl phosphate. Acetyl-CoA + Orthophosphate <=> CoA + Acetyl phosphate (R00230, EC 2.3.1.8). Catalysed by phosphate acetyltransferase: pta (LAJ19_12235).
2) Acetyl phosphate <=> Acetate. ATP + Acetate <=> ADP + Acetyl phosphate (R00315, EC 2.7.2.1). Catalysed by acetate kinase: LAJ19_12230.

Reductive pentose phosphate cycle (Calvin cycle) (module M00165, partly present)
1) CO2 + D-Ribulose 1,5-bisphosphate => 3-Phospho-D-glycerate. Reaction R00024. No gene is listed for this step.
2) 3-Phospho-D-glycerate <=> 3-Phospho-D-glyceroyl phosphate. Reaction R01512 (LAJ19_06090), as in step 7 of module M00001.
3) 3-Phospho-D-glyceroyl phosphate <=> D-Glyceraldehyde 3-phosphate. Reaction R01061 (gap), as in step 6 of module M00001.
4) D-Glyceraldehyde 3-phosphate <=> Glycerone phosphate. Reaction R01015 (tpiA), as in step 5 of module M00001.
5) D-Glyceraldehyde 3-phosphate + Glycerone phosphate <=> D-Fructose 1,6-bisphosphate. Reaction R01068 (fba, LAJ19_13875), as in step 4 of module M00001.
6) D-Fructose 1,6-bisphosphate => D-Fructose 6-phosphate. D-Fructose 1,6-bisphosphate + H2O <=> D-Fructose 6-phosphate + Orthophosphate (R00762, EC 3.1.3.11). Catalysed by fructose-1,6-bisphosphatase II: glpX (LAJ19_10610).
7) D-Fructose 6-phosphate + D-Glyceraldehyde 3-phosphate <=> D-Erythrose 4-phosphate + D-Xylulose 5-phosphate. Reaction R01067 (tkt), as in step 1 of module M00007.
8) D-Erythrose 4-phosphate + Glycerone phosphate => Sedoheptulose 1,7-bisphosphate. Sedoheptulose 1,7-bisphosphate <=> Glycerone phosphate + D-Erythrose 4-phosphate (R01829, EC 4.1.2.13). Catalysed by fructose-bisphosphate aldolase, class II: fba, LAJ19_13875.
9) From the product of step 7: D-Erythrose 4-phosphate + D-Fructose 6-phosphate <=> Sedoheptulose 7-phosphate + D-Glyceraldehyde 3-phosphate. Reaction R08575 (fsa, tal), as in step 2 of module M00007.
10) From the product of step 8: Sedoheptulose 1,7-bisphosphate => Sedoheptulose 7-phosphate. Reaction R01845. No gene is listed for this step.
11) Sedoheptulose 7-phosphate + D-Glyceraldehyde 3-phosphate <=> D-Ribose 5-phosphate + D-Xylulose 5-phosphate. Reaction R01641 (tkt), as in step 3 of module M00007.
12) D-Ribose 5-phosphate <=> D-Ribulose 5-phosphate. Reaction R01056 (rpiA), as in step 5 of module M00007.
13) From the product of step 11: D-Xylulose 5-phosphate <=> D-Ribulose 5-phosphate. Reaction R01529 (rpe), as in step 4 of module M00007.
14) D-Ribulose 5-phosphate => D-Ribulose 1,5-bisphosphate. Reaction R01523. No gene is listed for this step.

Pentose phosphate pathway (Pentose phosphate cycle) (module M00004, partly present)
1) beta-D-Glucose 6-phosphate => D-Glucono-1,5-lactone 6-phosphate. Reaction R02736 or R10907. No gene is listed for this step.
2) D-Glucono-1,5-lactone 6-phosphate => 6-Phospho-D-gluconate. Reaction R02035. No gene is listed for this step.
3) 6-Phospho-D-gluconate => D-Ribulose 5-phosphate. 6-Phospho-D-gluconate + NADP+ <=> D-Ribulose 5-phosphate + CO2 + NADPH + H+ (R01528, EC 1.1.1.44). Catalysed by 6-phosphogluconate dehydrogenase: gnd (LAJ19_08295), gnd (LAJ19_10330). Alternatively: 6-Phospho-D-gluconate + NAD+ <=> D-Ribulose 5-phosphate + CO2 + NADH + H+ (R10221, EC 1.1.1.343). Catalysed by 6-phosphogluconate dehydrogenase: gnd.
4) D-Ribulose 5-phosphate <=> D-Xylulose 5-phosphate. Reaction R01529 (rpe), as in step 4 of module M00007.
5) From the product of step 3: D-Ribulose 5-phosphate <=> D-Ribose 5-phosphate. Reaction R01056 (rpiA), as in step 5 of module M00007.
6) D-Ribose 5-phosphate + D-Xylulose 5-phosphate <=> Sedoheptulose 7-phosphate + D-Glyceraldehyde 3-phosphate. Reaction R01641 (tkt), as in step 3 of module M00007.
7) Sedoheptulose 7-phosphate + D-Glyceraldehyde 3-phosphate <=> D-Erythrose 4-phosphate + D-Fructose 6-phosphate. Reaction R08575 (fsa, tal), as in step 2 of module M00007.
8) D-Erythrose 4-phosphate + D-Xylulose 5-phosphate <=> D-Fructose 6-phosphate + D-Glyceraldehyde 3-phosphate. Reaction R01067 (tkt), as in step 1 of module M00007.
9) D-Fructose 6-phosphate <=> alpha-D-Glucose 6-phosphate. Reaction R13199 (pgi), as in step 2 of module M00001.
10) alpha-D-Glucose 6-phosphate <=> beta-D-Glucose 6-phosphate (R02739, EC 5.3.1.9). Catalysed by glucose-6-phosphate isomerase: pgi.

Photorespiration (module M00532, partly present)
1) D-Ribulose 1,5-bisphosphate => 2-Phosphoglycolate + 3-Phospho-D-glycerate. Reaction R03140. No gene is listed for this step.
2) 2-Phosphoglycolate => Glycolate. Reaction R01334. No gene is listed for this step.
3) Glycolate + Oxygen => Glyoxylate + Hydrogen peroxide. Reaction R00475. No gene is listed for this step.
4) Hydrogen peroxide => Oxygen. 2 Hydrogen peroxide <=> Oxygen + 2 H2O (R00009, EC 1.11.1.6). Catalysed by catalase: LAJ19_00820.
5) From the product of step 3: Glyoxylate + L-Glutamate => 2-Oxoglutarate + Glycine. Glycine + 2-Oxoglutarate <=> Glyoxylate + L-Glutamate (R00372, EC 2.6.1.44). Catalysed by alanine-glyoxylate transaminase / serine-glyoxylate transaminase / serine-pyruvate transaminase: LAJ19_06160.
Alternative to step 5: Glyoxylate => Glycine. L-Alanine + Glyoxylate <=> Pyruvate + Glycine (R00369, EC 2.6.1.44). Catalysed by alanine-glyoxylate transaminase / serine-glyoxylate transaminase / serine-pyruvate transaminase: LAJ19_06160.
6) Glycine => L-Serine. 5,10-Methylenetetrahydrofolate + Glycine + H2O <=> Tetrahydrofolate + L-Serine (R00945, EC 2.1.2.1). Catalysed by glycine hydroxymethyltransferase: LAJ19_01085.
7) L-Serine + Glyoxylate <=> Hydroxypyruvate + Glycine (R00588, EC 2.6.1.45). Catalysed by alanine-glyoxylate transaminase / serine-glyoxylate transaminase / serine-pyruvate transaminase: LAJ19_06160.
8) Hydroxypyruvate => D-Glycerate. Reaction R01388 or R01392. No gene is listed for this step.
9) D-Glycerate => 3-Phospho-D-glycerate. Reaction R01514. No gene is listed for this step.
10) From the product of step 7: Glycine => Ammonia. Reaction R01221 (gcvP, lpdA, gcvT, gcvH), as in step 4 of module M00621.

Propanoyl-CoA metabolism, propanoyl-CoA => succinyl-CoA (module M00741, partly present)
1) Propanoyl-CoA => (S)-Methylmalonyl-CoA. Reaction R01859. No gene is listed for this step.
2) (S)-Methylmalonyl-CoA => (R)-Methylmalonyl-CoA. (R)-Methylmalonyl-CoA <=> (S)-Methylmalonyl-CoA (R02765, EC 5.1.99.1). Catalysed by methylmalonyl-CoA/ethylmalonyl-CoA epimerase: LAJ19_04685.
3) (R)-Methylmalonyl-CoA <=> Succinyl-CoA (R00833, EC 5.4.99.2). Catalysed by methylmalonyl-CoA mutase: scpA (LAJ19_04200); methylmalonyl-CoA mutase, N-terminal domain: LAJ19_06645; methylmalonyl-CoA mutase, C-terminal domain: LAJ19_03310.

Further reactions
Acetyl-CoA => Malonyl-CoA. ATP + Acetyl-CoA + HCO3- <=> ADP + Orthophosphate + Malonyl-CoA (R00742, EC 6.4.1.2). Catalysed by acetyl-CoA carboxylase, biotin carboxylase subunit: accC (LAJ19_01825); acetyl-CoA carboxylase carboxyl transferase subunit alpha: LAJ19_00520; acetyl-CoA carboxylase carboxyl transferase subunit beta: accD (LAJ19_00515); acetyl-CoA carboxylase biotin carboxyl carrier protein: accB (LAJ19_01830).
Crotonoyl-CoA <=> (S)-3-Hydroxybutanoyl-CoA. (S)-3-Hydroxybutanoyl-CoA <=> Crotonoyl-CoA + H2O (R03026, EC 4.2.1.150). Catalysed by short-chain-enoyl-CoA hydratase: LAJ19_03395.
(S)-3-Hydroxybutanoyl-CoA <=> Acetoacetyl-CoA. (S)-3-Hydroxybutanoyl-CoA + NAD+ <=> Acetoacetyl-CoA + NADH + H+ (R01975, EC 1.1.1.35). Catalysed by 3-hydroxyacyl-CoA dehydrogenase: LAJ19_07675, LAJ19_08945.
Acetoacetyl-CoA <=> Acetyl-CoA. 2 Acetyl-CoA <=> CoA + Acetoacetyl-CoA (R00238, EC 2.3.1.16, 2.3.1.9). Catalysed by acetyl-CoA C-acetyltransferase: LAJ19_04595, LAJ19_07670, LAJ19_09820.
Pyruvate => Phosphoenolpyruvate. ATP + Pyruvate + H2O <=> AMP + Phosphoenolpyruvate + Orthophosphate (R00199, EC 2.7.9.2). Catalysed by pyruvate, water dikinase: ppsA (LAJ19_08915).
(2S)-Ethylmalonyl-CoA <=> (2R)-Ethylmalonyl-CoA (R09979, EC 5.1.99.1). Catalysed by methylmalonyl-CoA/ethylmalonyl-CoA epimerase: LAJ19_04685.
D-Glycerate => 2-Phospho-D-glycerate. D-Glycerate + ATP <=> 2-Phospho-D-glycerate + ADP (R08572, EC 2.7.1.165). Catalysed by glycerate 2-kinase: LAJ19_19515.
(S)-Malate <=> Pyruvate. (S)-Malate + NAD+ <=> Pyruvate + CO2 + NADH + H+ (R00214, EC 1.1.1.38). Catalysed by malate dehydrogenase (oxaloacetate-decarboxylating): LAJ19_11035, LAJ19_19480.
Acetate => Acetyl-CoA. ATP + Acetate + CoA <=> AMP + Diphosphate + Acetyl-CoA (R00235, EC 6.2.1.1). Catalysed by acetyl-CoA synthetase: acs (LAJ19_01820), LAJ19_12260.
10-Formyltetrahydrofolate => 5,10-Methenyltetrahydrofolate. 5,10-Methenyltetrahydrofolate + H2O <=> 10-Formyltetrahydrofolate + H+ (R01655, EC 3.5.4.9). Catalysed by methylenetetrahydrofolate dehydrogenase (NADP+) / methenyltetrahydrofolate cyclohydrolase: folD (LAJ19_05485), LAJ19_07880.
5,10-Methenyltetrahydrofolate => 5,10-Methylenetetrahydrofolate. 5,10-Methylenetetrahydrofolate + NADP+ <=> 5,10-Methenyltetrahydrofolate + NADPH (R01220, EC 1.5.1.5). Catalysed by methylenetetrahydrofolate dehydrogenase (NADP+) / methenyltetrahydrofolate cyclohydrolase: folD, LAJ19_07880.
3-Oxopropanoate => Acetyl-CoA. 3-Oxopropanoate + CoA + NAD+ <=> Acetyl-CoA + CO2 + NADH + H+ (R00705, EC 1.2.1.18, 1.2.1.27). Catalysed by malonate-semialdehyde dehydrogenase (acetylating) / methylmalonate-semialdehyde dehydrogenase: LAJ19_19460.
3-Oxopropanoate => Acetyl-CoA. 3-Oxopropanoate + CoA + NADP+ <=> Acetyl-CoA + CO2 + NADPH + H+ (R00706, EC 1.2.1.18). Catalysed by malonate-semialdehyde dehydrogenase (acetylating) / methylmalonate-semialdehyde dehydrogenase: LAJ19_19460.
Oxaloacetate => Phosphoenolpyruvate. ATP + Oxaloacetate <=> ADP + Phosphoenolpyruvate + CO2 (R00341, EC 4.1.1.49). Catalysed by phosphoenolpyruvate carboxykinase (ATP): pckA (LAJ19_05445).
3-Phospho-D-glycerate => 3-Phosphonooxypyruvate. 3-Phospho-D-glycerate + NAD+ <=> 3-Phosphonooxypyruvate + NADH + H+ (R01513, EC 1.1.1.95). Catalysed by D-3-phosphoglycerate dehydrogenase / 2-oxoglutarate reductase: serA (LAJ19_07295).
O-Acetyl-L-serine + Hydrogen sulfide => L-Cysteine. O-Acetyl-L-serine + Hydrogen sulfide <=> L-Cysteine + Acetate (R00897, EC 2.5.1.47). Catalysed by cysteine synthase: cysK (LAJ19_04155).
D-Ribose 5-phosphate <=> 5-Phospho-alpha-D-ribose 1-diphosphate. ATP + D-Ribose 5-phosphate <=> AMP + 5-Phospho-alpha-D-ribose 1-diphosphate (R01049, EC 2.7.6.1). Catalysed by ribose-phosphate pyrophosphokinase: LAJ19_09860.
2-Oxoglutarate <=> L-Glutamate. L-Glutamate + NADP+ + H2O <=> 2-Oxoglutarate + Ammonia + NADPH + H+ (R00248, EC 1.4.1.3). Catalysed by glutamate dehydrogenase (NAD(P)+): LAJ19_00630, LAJ19_00635, LAJ19_17005.
(Z)-But-2-ene-1,2,3-tricarboxylate <=> (2S,3R)-3-Hydroxybutane-1,2,3-tricarboxylate. (2S,3R)-3-Hydroxybutane-1,2,3-tricarboxylate <=> (Z)-But-2-ene-1,2,3-tricarboxylate + H2O (R04425, EC 4.2.1.99). Catalysed by aconitate hydratase A / 2-methylisocitrate dehydratase: acnA.
Isocitrate => Glyoxylate. Isocitrate <=> Succinate + Glyoxylate (R00479, EC 4.1.3.1). Catalysed by isocitrate/methylisocitrate lyase: aceA (LAJ19_06985).
Pyruvate => Acetyl-CoA. Pyruvate + CoA + NAD+ <=> Acetyl-CoA + CO2 + NADH + H+ (R00209, EC 1.2.1.104). Catalysed by pyruvate dehydrogenase E1 component subunit alpha: pdhA (LAJ19_02635); pyruvate dehydrogenase E1 component subunit beta: LAJ19_02630; pyruvate dehydrogenase E1 component: aceE (LAJ19_01345); dihydrolipoyl dehydrogenase: lpdA; pyruvate dehydrogenase E2 component (dihydrolipoyllysine-residue acetyltransferase): aceF (LAJ19_01350).
(S)-3-Hydroxybutanoyl-CoA <=> Acetoacetyl-CoA. (S)-3-Hydroxybutanoyl-CoA + NADP+ <=> Acetoacetyl-CoA + NADPH + H+ (R01976, EC 1.1.1.157). Catalysed by 3-hydroxybutyryl-CoA dehydrogenase: LAJ19_04605.
2-Oxoglutarate => Succinyl-CoA. 2-Oxoglutarate + CoA + NAD+ <=> Succinyl-CoA + CO2 + NADH + H+ (R08549, EC 1.2.1.105). Catalysed by 2-oxoglutarate dehydrogenase E1 component: LAJ19_11415; dihydrolipoyl dehydrogenase: lpdA; 2-oxoglutarate dehydrogenase E2 component (dihydrolipoamide succinyltransferase): odhB.
alpha-D-Glucose 6-phosphate <=> beta-D-Fructose 6-phosphate (R02740, EC 5.3.1.9). Catalysed by glucose-6-phosphate isomerase: pgi.
L-Serine => Ammonia + Pyruvate. L-Serine <=> Pyruvate + Ammonia (R00220, EC 4.3.1.17, 4.3.1.19). Catalysed by L-serine dehydratase: sdaAA (LAJ19_06815), sdaAB (LAJ19_06855); threonine dehydratase: ilvA (LAJ19_12430), LAJ19_21285.
Formate => CO2. Formate + NAD+ <=> H+ + CO2 + NADH (R00519, EC 1.17.1.9). Catalysed by formate dehydrogenase major subunit: fdhF (LAJ19_07055), fdhF (LAJ19_20225).
D-Gluconic acid => 6-Phospho-D-gluconate. ATP + D-Gluconic acid <=> ADP + 6-Phospho-D-gluconate (R01737, EC 2.7.1.12). Catalysed by gluconokinase: LAJ19_03905.
D-Glucono-1,5-lactone => D-Gluconic acid. D-Glucono-1,5-lactone + H2O <=> D-Gluconic acid (R01519, EC 3.1.1.17). Catalysed by gluconolactonase: LAJ19_11410.

Modules complete in this genome
Citrate cycle, first carbon oxidation, oxaloacetate => 2-oxoglutarate (M00010)
Citrate cycle, second carbon oxidation, 2-oxoglutarate => oxaloacetate (M00011)
Glyoxylate cycle (M00012)
Glycolysis, core module involving three-carbon compounds (M00002)
PRPP biosynthesis, ribose-5P => PRPP (M00005)
Glycolysis (Embden-Meyerhof pathway), glucose => pyruvate (M00001)
Pentose phosphate pathway, non-oxidative phase, fructose-6P => ribose-5P (M00007)
Citrate cycle (TCA cycle, Krebs cycle) (M00009)
Glycine cleavage system (M00621)
Phosphate acetyltransferase-acetate kinase pathway, acetyl-CoA => acetate (M00579)
Pyruvate oxidation, pyruvate => acetyl-CoA (M00307)
